Saccharomyces (27410/group-assignment-2021-Group-69420-lycopene-production-in-S.cerevisiae): Cell Envelope Biosynthesis
Organism: an organism or community that the file does not name
35 reactions and 10 genes.
The model file names no subsystems; reactions are grouped by the subsystem or pathway that their identifiers have in BiGG, VMH, KEGG or MetaCyc, so a group may be only a fragment of its pathway.

- H2O + Cis-hexadec-9-enoyl-[acyl-carrier protein] (n-C16:1) => Acyl carrier protein + H+ + Hexadecenoate (n-C16:1) in the cytosol. Fatty-acyl-ACP hydrolase (EC 3.1.2.14), encoded by NP_012739.1 and NP_015093.1.
- Acyl carrier protein + ATP + Tetradecanoate (n-C14:0) => AMP + Myristoyl-ACP (n-C14:0ACP) + Diphosphate in the cytosol. Acyl-[acyl-carrier-protein] synthetase (n-C14:0) (EC 6.2.1.20), no gene assigned.
- H2O + Myristoyl-ACP (n-C14:0ACP) => Acyl carrier protein + H+ + Tetradecanoate (n-C14:0) in the cytosol. Fatty-acyl-ACP hydrolase (EC 3.1.2.14), encoded by NP_012739.1 and NP_015093.1.
- Acyl carrier protein + ATP + Tetradecenoate (n-C14:1) => AMP + Diphosphate + Cis-tetradec-7-enoyl-[acyl-carrier protein] (n-C14:1) in the cytosol. Acyl-[acyl-carrier-protein] synthetase  (n-C14:1) (EC 6.2.1.20), no gene assigned.
- H2O + Cis-tetradec-7-enoyl-[acyl-carrier protein] (n-C14:1) => Acyl carrier protein + H+ + Tetradecenoate (n-C14:1) in the cytosol. Fatty-acyl-ACP hydrolase (EC 3.1.2.14), encoded by NP_012739.1 and NP_015093.1.
- Acyl carrier protein + ATP + Hexadecanoate (n-C16:0) => AMP + Palmitoyl-ACP (n-C16:0ACP) + Diphosphate in the cytosol. Acyl-[acyl-carrier-protein] synthetase  (n-C16:0) (EC 6.2.1.20), no gene assigned.
- H2O + Palmitoyl-ACP (n-C16:0ACP) => Acyl carrier protein + H+ + Hexadecanoate (n-C16:0) in the cytosol. Fatty-acyl-ACP hydrolase (EC 3.1.2.14), encoded by NP_012739.1 and NP_015093.1.
- Acyl carrier protein + ATP + Dodecanoate (n-C12:0) => AMP + Dodecanoyl-ACP (n-C12:0ACP) + Diphosphate in the cytosol. Acyl-[acyl-carrier-protein] synthetase  (n-C12:0) (EC 6.2.1.), no gene assigned.
- Dodecanoyl-ACP (n-C12:0ACP) + H2O => Acyl carrier protein + Dodecanoate (n-C12:0) + H+ in the cytosol. Fatty-acyl-ACP hydrolase (EC 3.1.2.21), encoded by NP_012739.1 and NP_015093.1.
- H2O + Tetradecanoyl-CoA (n-C14:0CoA) => Coenzyme A + H+ + Tetradecanoate (n-C14:0) in the cytosol. Fatty-acid-CoA thioesterase (tetradecanoate) (EC 3.1.2.2), no gene assigned.
- H2O + Octadecenoyl-CoA (n-C18:1CoA) => Coenzyme A + H+ + Octadecenoate (n-C18:1) in the cytosol. Fatty-acid-CoA thioesterase (octadecenoate), no gene assigned.
- H2O + Octanoyl-CoA (n-C8:0CoA) => Coenzyme A + H+ + Octanoate (n-C8:0) in the cytosol. Fatty-acid-CoA thioesterase (octanoate), no gene assigned.
- ATP [cytosol] + Coenzyme A [cytosol] + H+ [periplasm] + Tetradecenoate (n-C14:1) [periplasm] => AMP [cytosol] + H+ [cytosol] + Diphosphate [cytosol] + Tetradecenoyl-CoA (n-C14:1CoA) [cytosol]. Fatty-acid-CoA ligase (tetradecenoate transport via vectoral Co-A coupling), no gene assigned.
- H2O + Tetradecenoyl-CoA (n-C14:1CoA) => Coenzyme A + H+ + Tetradecenoate (n-C14:1) in the cytosol. Fatty-acid-CoA thioesterase (tetradecenoate), no gene assigned.
- ATP [cytosol] + Coenzyme A [cytosol] + H+ [periplasm] + Hexadecenoate (n-C16:1) [periplasm] => AMP [cytosol] + H+ [cytosol] + Hexadecenoyl-CoA (n-C16:1CoA) [cytosol] + Diphosphate [cytosol]. Fatty-acid-CoA ligase (hexadecenoate transport via vectoral Co-A coupling), no gene assigned.
- H2O + Hexadecenoyl-CoA (n-C16:1CoA) => Coenzyme A + H+ + Hexadecenoate (n-C16:1) in the cytosol. Fatty-acid-CoA thioesterase (hexadecenoate), no gene assigned.
- D-Glucose 1-phosphate + H+ + UTP => Diphosphate + UDPglucose in the cytosol. UTP-glucose-1-phosphate uridylyltransferase (irreversible) (EC 2.7.7.9), encoded by NP_010497.3 or NP_011851.1 or NP_012889.3.
- GDP-D-mannose + H2O => GMP + 2 H+ + D-Mannose 1-phosphate in the cytosol. GDP-mannose phyrophosphatase (EC 3.6.1.21), no gene assigned.
- D-Fructose 6-phosphate + L-Glutamine => D-Glucosamine 6-phosphate + L-Glutamate in the cytosol. Glutamine-fructose-6-phosphate transaminase (EC 2.6.1.16), encoded by NP_012818.1 or NP_013801.1 or NP_013802.1.
- D-Glucosamine 1-phosphate <=> D-Glucosamine 6-phosphate in the cytosol. Phosphoglucosamine mutase (EC 5.4.2.10), encoded by NP_010856.1.
- D-Glutamate <=> L-Glutamate in the cytosol. Glutamate racemase (EC 5.1.1.3), no gene assigned.
- H2O + 1D-myo-Inositol 1-phosphate => Myo-Inositol + Phosphate in the cytosol. Myo-inositol 1-phosphatase (EC 3.1.3.25), encoded by NP_011912.1.
- 2 D-Alanine + ATP <=> ADP + D-Alanyl-D-alanine + H+ + Phosphate in the cytosol. D-alanine-D-alanine ligase (reversible) (EC 6.3.2.4), no gene assigned.
- D-Alanyl-D-alanine + ATP + UDP-N-acetylmuramoyl-L-alanyl-D-gamma-glutamyl-meso-2,6-diaminopimelate => ADP + H+ + Phosphate + UDP-N-acetylmuramoyl-L-alanyl-D-glutamyl-meso-2,6-diaminopimeloyl-D-alanyl-D-alanine in the cytosol. UDP-N-acetylmuramoyl-L-alanyl-D-glutamyl-meso-2,6-diaminopimeloyl-D-alanyl-D-alanine synthetase (EC 6.3.2.10), no gene assigned.
- Undecaprenyl phosphate + UDP-N-acetylmuramoyl-L-alanyl-D-glutamyl-meso-2,6-diaminopimeloyl-D-alanyl-D-alanine => Undecaprenyl-diphospho-N-acetylmuramoyl-L-alanyl-D-glutamyl-meso-2,6-diaminopimeloyl-D-alanyl-D-alanine + UMP in the cytosol. Phospho-N-acetylmuramoyl-pentapeptide-transferase (meso-2,6-diaminopimelate) (EC 2.7.8.13), no gene assigned.
- UDP-N-acetyl-D-glucosamine + Undecaprenyl-diphospho-N-acetylmuramoyl-L-alanyl-D-glutamyl-meso-2,6-diaminopimeloyl-D-alanyl-D-alanine => H+ + Undecaprenyl-diphospho-N-acetylmuramoyl-(N-acetylglucosamine)-L-ala-D-glu-meso-2,6-diaminopimeloyl-D-ala-D-ala + UDP in the cytosol. UDP-N-acetylglucosamine-N-acetylmuramyl-(pentapeptide)pyrophosphoryl-undecaprenol N-acetylglucosamine transferase (EC 2.4.1.227), no gene assigned.
- Undecaprenyl-diphospho-N-acetylmuramoyl-(N-acetylglucosamine)-L-ala-D-glu-meso-2,6-diaminopimeloyl-D-ala-D-ala [cytosol] <=> Undecaprenyl-diphospho-N-acetylmuramoyl-(N-acetylglucosamine)-L-ala-D-glu-meso-2,6-diaminopimeloyl-D-ala-D-ala [extracellular space]. PBP substrate translocator, no gene assigned.
- Acetyl-CoA + D-Glucosamine 1-phosphate => N-Acetyl-D-glucosamine 1-phosphate + Coenzyme A + H+ in the cytosol. Glucosamine-1-phosphate N-acetyltransferase (EC 2.3.1.157), no gene assigned.
- N-Acetyl-D-glucosamine 1-phosphate + H+ + UTP => Diphosphate + UDP-N-acetyl-D-glucosamine in the cytosol. UDP-N-acetylglucosamine diphosphorylase (EC 2.7.7.23), no gene assigned.
- Phosphoenolpyruvate + UDP-N-acetyl-D-glucosamine => Phosphate + UDP-N-acetyl-3-O-(1-carboxyvinyl)-D-glucosamine in the cytosol. UDP-N-acetylglucosamine 1-carboxyvinyltransferase (EC 2.5.1.7), no gene assigned.
- H+ + Nicotinamide adenine dinucleotide phosphate - reduced + UDP-N-acetyl-3-O-(1-carboxyvinyl)-D-glucosamine => Nicotinamide adenine dinucleotide phosphate + UDP-N-acetylmuramate in the cytosol. UDP-N-acetylenolpyruvoylglucosamine reductase (EC 1.3.1.98), no gene assigned.
- L-Alanine + ATP + UDP-N-acetylmuramate => ADP + H+ + Phosphate + UDP-N-acetylmuramoyl-L-alanine in the cytosol. UDP-N-acetylmuramoyl-L-alanine synthetase (EC 6.3.2.8), no gene assigned.
- ATP + D-Glutamate + UDP-N-acetylmuramoyl-L-alanine => ADP + H+ + Phosphate + UDP-N-acetylmuramoyl-L-alanyl-D-glutamate in the cytosol. UDP-N-acetylmuramoyl-L-alanyl-D-glutamate synthetase (EC 6.3.2.9), no gene assigned.
- Meso-2,6-Diaminoheptanedioate + ATP + UDP-N-acetylmuramoyl-L-alanyl-D-glutamate => ADP + H+ + Phosphate + UDP-N-acetylmuramoyl-L-alanyl-D-gamma-glutamyl-meso-2,6-diaminopimelate in the cytosol. UDP-N-acetylmuramoyl-L-alanyl-D-glutamyl-meso-2,6-diaminopimelate synthetase (EC 6.3.2.13), no gene assigned.
- H2O + Undecaprenyl diphosphate => H+ + Phosphate + Undecaprenyl phosphate in the cytosol. Undecaprenyl-diphosphatase, no gene assigned.